Glycolysis/gluconeogenesis in Mycobacterium avium subsp paratuberculosis JQ6
Subsystem of AGORA2 Mycobacterium avium subsp paratuberculosis JQ6, a genome-scale metabolic model of Mycobacterium avium subsp paratuberculosis JQ6, version 2.01. It holds 28 reactions and 58 genes.
Reactions are grouped by the subsystem they have in other AGORA2 strains.

1. alpha-D-Hexose 1-phosphate 1,6-phosphomutase
   alpha-D-Hexose 1-phosphate ⇌ alpha-D-Hexose 6-phosphate  (cytoplasm)
   Genes: IC39_RS11320

2. alcohol dehydrogenase (ethanol), EC 1.1.1.1, 1.1.1.71
   Ethanol + Nicotinamide adenine dinucleotide ⇌ Acetaldehyde + proton + Nicotinamide adenine dinucleotide - reduced  (cytoplasm)
   Genes: WP_003873252.1 or IC39_RS13665 or WP_016705601.1 or WP_042909021.1 or IC39_RS05125 or WP_003875756.1 or IC39_RS17670 or IC39_RS21660 or WP_003875290.1 or IC39_RS17670 or IC39_RS21660 or WP_003875290.1 or WP_016705601.1 or WP_042909021.1 or WP_003873252.1 or IC39_RS13665 or IC39_RS05125 or WP_003875756.1
   Rhea 25293; KEGG R00754; MetaNetX MNXR95725

3. Aldehyde Dehydrogenase (Acetaldehyde, NAD), EC 1.2.1.3, 1.2.1.5
   Acetaldehyde + Water + Nicotinamide adenine dinucleotide → Acetate + 2 proton + Nicotinamide adenine dinucleotide - reduced  (cytoplasm)
   Genes: WP_003872457.1 or IC39_RS04985 or WP_003874073.1 or IC39_RS09580 or WP_003873756.1 or WP_015632618.1 or IC39_RS16080 or IC39_RS08105 or IC39_RS15325 or WP_042908431.1 or IC39_RS01770 or WP_016705823.1 or WP_003874259.1 or WP_003875426.1 or IC39_RS10185 or IC39_RS10450 or WP_003875763.1 or IC39_RS04290 or IC39_RS17705
   Rhea 25297; KEGG R00710; MetaNetX MNXR95749

4. Acetyl Coenzyme A Synthetase, EC 6.2.1.1
   Acetate + ATP + Coenzyme A → Acetyl-CoA + AMP + Diphosphate  (cytoplasm)
   Genes: WP_029245278.1 or IC39_RS05900
   Rhea 23179; KEGG R00235; MetaNetX MNXR95413

5. Enolase, EC 4.2.1.11
   D-Glycerate 2-phosphate ⇌ Water + Phosphoenolpyruvate  (cytoplasm)
   Genes: 1112208.3.3037_3.peg or 1112208.3.709_3.peg
   Rhea 10167; KEGG R00658; MetaNetX MNXR97932

6. Pyruvate Kinase, EC 2.7.1.40
   ADP + proton + Phosphoenolpyruvate → ATP + Pyruvate  (cytoplasm)
   Genes: 1112208.3.4489_36.peg
   Rhea 18160; KEGG R00200; MetaNetX MNXR103371

7. L-Lactate Dehydrogenase, EC 1.1.1.27
   L-lactate + Nicotinamide adenine dinucleotide ⇌ proton + Nicotinamide adenine dinucleotide - reduced + Pyruvate  (cytoplasm)
   Genes: IC39_RS21525 or IC39_RS21525
   Rhea 23447; KEGG R00703; MetaNetX MNXR101040

8. Pyruvate,phosphate dikinase., EC 2.7.9.1
   ATP + hydrogenphosphate + Pyruvate → AMP + proton + Phosphoenolpyruvate + Diphosphate  (cytoplasm)
   Genes: WP_003875409.1 or IC39_RS16000
   MetaNetX MNXR4389

9. aldose 1-epimerase (glucose), reversible, EC 5.1.3.3
   beta D-glucose ⇌ D-glucose  (cytoplasm)
   Genes: IC39_RS08615
   MetaNetX MNXR93728

10. Hexokinase (D-Glucose:ATP), EC 2.7.1.1, 2.7.1.2
   ATP + D-glucose → ADP + D-Glucose 6-phosphate + proton  (cytoplasm)
   Rhea 17828; KEGG R00299; MetaNetX MNXR100612

11. alpha-D-Glucose 6-phosphate ketol-isomerase, EC 5.3.1.9
   D-Glucose 6-phosphate ⇌ beta-D-glucose 6-phosphate  (cytoplasm)
   Genes: IC39_RS03635 or WP_003872837.1
   MetaNetX MNXR69084

12. beta-D-Glucose 6-phosphate ketol-isomerase, EC 5.3.1.9
   beta-D-glucose 6-phosphate ⇌ D-Fructose 6-phosphate  (cytoplasm)
   Genes: IC39_RS03635 or WP_003872837.1
   MetaNetX MNXR82946

13. Phosphofructokinase, EC 2.7.1.11
   ATP + D-Fructose 6-phosphate → ADP + D-Fructose 1,6-bisphosphate + proton  (cytoplasm)
   Genes: 1112208.3.3152_22.peg
   MetaNetX MNXR102507

14. Fructose-Bisphosphate Aldolase, EC 4.1.2.13
   D-Fructose 1,6-bisphosphate ⇌ Dihydroxyacetone phosphate + Glyceraldehyde 3-phosphate  (cytoplasm)
   Genes: 1112208.3.2436_4.peg
   Rhea 14732; KEGG R01068; MetaNetX MNXR99459

15. Triose-Phosphate Isomerase, EC 5.3.1.1
   Dihydroxyacetone phosphate ⇌ Glyceraldehyde 3-phosphate  (cytoplasm)
   Genes: 1112208.3.4307_45.peg
   KEGG R01015; MetaNetX MNXR104918

16. Glyceraldehyde-3-Phosphate Dehydrogenase, EC 1.2.1.12, 1.2.1.59
   Glyceraldehyde 3-phosphate + Nicotinamide adenine dinucleotide + hydrogenphosphate ⇌ 3-Phospho-D-glyceroyl phosphate + proton + Nicotinamide adenine dinucleotide - reduced  (cytoplasm)
   Genes: 1112208.3.4305_11.peg
   Rhea 10303; KEGG R01061; MetaNetX MNXR100040

17. Diphosphoglyceromutase, EC 5.4.2.4
   3-Phospho-D-glyceroyl phosphate ⇌ 2,3-bisphosphonato-D-glycerate(5-) + proton  (cytoplasm)
   Genes: IC39_RS11860
   MetaNetX MNXR97765

18. Phosphoglycerate Kinase, EC 2.7.2.3
   3-Phospho-D-glycerate + ATP ⇌ 3-Phospho-D-glyceroyl phosphate + ADP  (cytoplasm)
   Genes: 1112208.3.4306_30.peg
   Rhea 14804; KEGG R01512; MetaNetX MNXR102538

19. Fructose-Bisphosphatase, EC 3.1.3.11
   D-Fructose 1,6-bisphosphate + Water → D-Fructose 6-phosphate + hydrogenphosphate  (cytoplasm)
   Genes: 1112208.3.3576_10.peg
   MetaNetX MNXR99465

20. Glucose-6-Phosphate Isomerase, EC 5.3.1.9
   D-Glucose 6-phosphate ⇌ D-Fructose 6-phosphate  (cytoplasm)
   Genes: 1112208.3.829_27.peg
   MetaNetX MNXR102535

21. phosphoglucomutase, EC 5.4.2.2
   beta D-Glucose 1-phosphate ⇌ beta-D-glucose 6-phosphate  (cytoplasm)
   Genes: IC39_RS11320 or IC39_RS11320
   MetaNetX MNXR6562

22. Phosphoglucomutase, EC 5.4.2.2, 5.4.2.5, 5.4.2.8
   D-Glucose 1-phosphate ⇌ D-Glucose 6-phosphate  (cytoplasm)
   Genes: IC39_RS13365 or IC39_RS11320
   KEGG R08639; MetaNetX MNXR102548

23. glucose-1-phosphate adenylyltransferase, EC 2.7.7.27
   ATP + D-Glucose 1-phosphate + proton → ADP alpha-D-glucoside(2-) + Diphosphate  (cytoplasm)
   Genes: unknown gene and (WP_003875515.1 or IC39_RS16495)
   MetaNetX MNXR33815

24. pyruvate dehydrogenase (dihydrolipoamide dehydrogenase), EC 1.8.1.4
   dihydrolipoamide + Nicotinamide adenine dinucleotide → proton + lipoamide + Nicotinamide adenine dinucleotide - reduced  (cytoplasm)
   Genes: IC39_RS11590 or IC39_RS08085
   MetaNetX MNXR55548

25. Phosphoenolpyruvate Carboxykinase (GTP), EC 4.1.1.32
   GTP + Oxaloacetate → Carbon dioxide + GDP + Phosphoenolpyruvate  (cytoplasm)
   Genes: 1112208.3.2165_21.peg
   MetaNetX MNXR69652

26. Phosphofructokinase, EC 2.7.1.11
   ATP + D-Tagatose 6-phosphate → ADP + proton + D-Tagatose 1,6-biphosphate  (cytoplasm)
   Genes: IC39_RS13930 or WP_003874997.1
   MetaNetX MNXR4173

27. Phosphoglycerate Mutase, EC 5.4.2.1, 5.4.2.11, 5.4.2.12
   D-Glycerate 2-phosphate ⇌ 3-Phospho-D-glycerate  (cytoplasm)
   Genes: 1112208.3.124_33.peg or 1112208.3.1778_33.peg
   Rhea 15904; KEGG R01518; MetaNetX MNXR102547

28. D-Glyceraldehyde:NAD+ Oxidoreductase Ec:1.2.1.3
   D-Glyceraldehyde + Water + Nicotinamide adenine dinucleotide ⇌ D-glycerate + 2 proton + Nicotinamide adenine dinucleotide - reduced  (cytoplasm)
   Genes: IC39_RS17705 or IC39_RS04290 or WP_003875763.1 or IC39_RS10450 or IC39_RS10185 or WP_003875426.1 or WP_003874259.1 or IC39_RS01770 or WP_016705823.1 or WP_042908431.1 or IC39_RS15325 or IC39_RS08105 or IC39_RS16080 or WP_015632618.1 or WP_003873756.1 or IC39_RS09580 or IC39_RS04985 or WP_003874073.1 or WP_003872457.1
   MetaNetX MNXR2740

Genes: WP_029245278.1, IC39_RS05900, IC39_RS11320, WP_003873252.1, IC39_RS13665, WP_016705601.1, WP_042909021.1, IC39_RS05125, WP_003875756.1, IC39_RS17670, IC39_RS21660, WP_003875290.1, WP_003872457.1, IC39_RS04985, WP_003874073.1, IC39_RS09580, WP_003873756.1, WP_015632618.1, IC39_RS16080, IC39_RS08105, IC39_RS15325, WP_042908431.1, IC39_RS01770, WP_016705823.1, WP_003874259.1, WP_003875426.1, IC39_RS10185, IC39_RS10450, WP_003875763.1, IC39_RS04290, IC39_RS17705, IC39_RS11860, 1112208.3.3037_3.peg, 1112208.3.709_3.peg, 1112208.3.2436_4.peg, 1112208.3.3576_10.peg, IC39_RS03635, WP_003872837.1, IC39_RS08615, 1112208.3.4305_11.peg, WP_003875515.1, IC39_RS16495, IC39_RS21525, IC39_RS11590, IC39_RS08085, 1112208.3.2165_21.peg, 1112208.3.3152_22.peg, IC39_RS13930, WP_003874997.1, 1112208.3.829_27.peg, 1112208.3.4306_30.peg, 1112208.3.124_33.peg, 1112208.3.1778_33.peg, IC39_RS13365, WP_003875409.1, IC39_RS16000, 1112208.3.4489_36.peg, 1112208.3.4307_45.peg